Complex Alcohol Metabolism in Saccharomyces cerevisiae S288C
Subsystem of Results_151012_glucose_0.25_iMM904_NADcorrected_1127_FTHFLm_YPD (tlawrence3/Tasmanian-Devil), a genome-scale metabolic model of Saccharomyces cerevisiae S288C. It holds 12 reactions and 13 genes.
The model file names no subsystems; reactions are grouped by the subsystem or pathway that their identifiers have in BiGG, VMH, KEGG or MetaCyc, so a group may be only a fragment of its pathway.

reaction | equation | compartment | EC | gene rule | PMID
R_3MOBDC: 3 Methyl 2 oxobutanoate decarboxylase | 3 Methyl 2 oxobutanoate + H → 2_methylpropanal + CO2 | cytosol | 4.1.1.72 | PDC5 or PDC1 or (PDC6 and PDC6) | -
R_ALCD23xi: Aldehyde dehydrogenase  isobutyl alcohol  NAD | 2_methylpropanal + H + Nicotinamide adenine dinucleotide reduced → isobutyl_alcohol + Nicotinamide adenine dinucleotide | cytosol | 1.1.1.1 | ADH4 or ADH5 or SFA1 or ADH1 or ADH2 | -
R_OHACT4: Alcohol Acetyltransferase  isobutyl alcohol | Acetyl_CoA + isobutyl_alcohol → Coenzyme_A + isobutyl_acetate | cytosol | - | ATF1 or ATF2 | -
R_ACHLE2: Isobutyl acetate hydrolyzing esterase | H2O + isobutyl_acetate → Acetate + H + isobutyl_alcohol | cytosol | 3.1 | IAH1 | -
R_3MOPDC: 3 Methyl 2 oxopentanoate decarboxylase | S 3 Methyl 2 oxopentanoate + H → 2_methylbutyraldehyde + CO2 | cytosol | 4.1.1.72 | PDC1 or THI3 or PDC5 or PDC6 or ARO10 | -
R_ALCD22xi: Aldehyde dehydrogenase  2 methylbutanol  NAD | 2_methylbutyraldehyde + H + Nicotinamide adenine dinucleotide reduced → 2 methyl 1 butanol + Nicotinamide adenine dinucleotide | cytosol | 1.1.1.1, 1.1.1.2 | ADH5 or ADH2 or SFA1 or ADH4 or ADH1 | -
R_ALCD25xi: Aldehyde dehydrogenase  2 phenylethanol  NAD | H + Nicotinamide adenine dinucleotide reduced + Phenylacetaldehyde → 2_phenylethanol + Nicotinamide adenine dinucleotide | cytosol | 1.1.1.1, 1.1.1.90 | ADH4 or ADH2 or SFA1 or ADH1 or ADH5 | -
R_ALCD26xi: Aldehyde dehydrogenase  tryptophol  NAD | H + Indole 3 acetaldehyde + Nicotinamide adenine dinucleotide reduced → Indole 3 ethanol + Nicotinamide adenine dinucleotide | cytosol | 1.1.1.190 | ADH4 or SFA1 or ADH2 or ADH5 or ADH1 | -
R_ACHLE1: Isoamyl acetate hydrolyzing esterase | H2O + isoamyl_acetate → Acetate + H + Isoamyl_alcohol | cytosol | 3.1 | IAH1 | -
R_OHACT2: Alcohol Acetyltransferase  isoamyl alcohol | Acetyl_CoA + Isoamyl_alcohol → Coenzyme_A + isoamyl_acetate | cytosol | 2.3.1.84 | ATF1 or ATF2 | -
R_ACHLE3: Ethyl acetate hydrolyzing esterase | Acetic_ester + H2O → Acetate + Ethanol + H | cytosol | - | IAH1 | -
R_OHACT1: Alcohol Acetyltransferase  ethanol | Acetyl_CoA + Ethanol → Acetic_ester + Coenzyme_A | cytosol | - | ATF1 or ATF2 | -

Genes: PDC5, PDC1, PDC6, THI3, ARO10, IAH1, ADH5, ADH2, SFA1, ADH4, ADH1, ATF1, ATF2